A KEGG organism pathway
Organism: Escherichia coli O103:H2 12009 (EHEC) (Prokaryotes > Bacteria > Enterobacteria > Escherichia)
Projected from a reference pathway through KEGG orthologs, so not all of it need apply to this organism.

Reaction sequence 1:
(1) D-Fructose 6-phosphate => D-Glucosamine 6-phosphate. L-Glutamine + D-Fructose 6-phosphate <=> L-Glutamate + D-Glucosamine 6-phosphate (R00768, EC 2.6.1.16). Catalysed by glutamine---fructose-6-phosphate transaminase (isomerizing): glmS (ECO103_4429).
(2) D-Glucosamine 6-phosphate => alpha-D-Glucosamine 1-phosphate. alpha-D-Glucosamine 1-phosphate <=> D-Glucosamine 6-phosphate (R02060, EC 5.4.2.10). Catalysed by phosphoglucosamine mutase: glmM (ECO103_3923).
(3) alpha-D-Glucosamine 1-phosphate => N-Acetyl-alpha-D-glucosamine 1-phosphate. Acetyl-CoA + alpha-D-Glucosamine 1-phosphate <=> CoA + N-Acetyl-alpha-D-glucosamine 1-phosphate (R05332, EC 2.3.1.157). Catalysed by bifunctional UDP-N-acetylglucosamine pyrophosphorylase / glucosamine-1-phosphate N-acetyltransferase: glmU (ECO103_4428).
(4) N-Acetyl-alpha-D-glucosamine 1-phosphate => UDP-N-acetyl-alpha-D-glucosamine. UTP + N-Acetyl-alpha-D-glucosamine 1-phosphate <=> Diphosphate + UDP-N-acetyl-alpha-D-glucosamine (R00416, EC 2.7.7.23). Catalysed by bifunctional UDP-N-acetylglucosamine pyrophosphorylase / glucosamine-1-phosphate N-acetyltransferase: glmU.
(5) UDP-N-acetyl-alpha-D-glucosamine => UDP-N-acetyl-3-(1-carboxyvinyl)-D-glucosamine. Phosphoenolpyruvate + UDP-N-acetyl-alpha-D-glucosamine <=> UDP-N-acetyl-3-(1-carboxyvinyl)-D-glucosamine + Orthophosphate (R00660, EC 2.5.1.7). Catalysed by UDP-N-acetylglucosamine 1-carboxyvinyltransferase: murA (ECO103_3936).
(6) UDP-N-acetyl-3-(1-carboxyvinyl)-D-glucosamine => UDP-N-acetylmuramate. UDP-N-acetylmuramate + NAD+ <=> UDP-N-acetyl-3-(1-carboxyvinyl)-D-glucosamine + NADH + H+ (R03191, EC 1.3.1.98). Catalysed by UDP-N-acetylmuramate dehydrogenase: murB (ECO103_4726). Alternatively: UDP-N-acetylmuramate + NADP+ <=> UDP-N-acetyl-3-(1-carboxyvinyl)-D-glucosamine + NADPH + H+ (R03192, EC 1.3.1.98). Catalysed by UDP-N-acetylmuramate dehydrogenase: murB.

Reaction sequence 2:
(1) Sedoheptulose 7-phosphate <=> D-glycero-beta-D-manno-Heptose 7-phosphate (R05645, EC 5.3.1.28). Catalysed by D-sedoheptulose 7-phosphate isomerase: lpcA (ECO103_0238).
(2) D-glycero-beta-D-manno-Heptose 7-phosphate => D-glycero-beta-D-manno-Heptose 1,7-bisphosphate. ATP + D-glycero-beta-D-manno-Heptose 7-phosphate <=> ADP + D-glycero-beta-D-manno-Heptose 1,7-bisphosphate (R05646, EC 2.7.1.167). Catalysed by D-beta-D-heptose 7-phosphate kinase / D-beta-D-heptose 1-phosphate adenosyltransferase: rfaE (ECO103_3732).
(3) D-glycero-beta-D-manno-Heptose 1,7-bisphosphate => D-glycero-beta-D-manno-Heptose 1-phosphate. D-glycero-beta-D-manno-Heptose 1,7-bisphosphate + H2O <=> D-glycero-beta-D-manno-Heptose 1-phosphate + Orthophosphate (R05647, EC 3.1.3.82). Catalysed by D-glycero-D-manno-heptose 1,7-bisphosphate phosphatase: gmhB (ECO103_0200).
(4) D-glycero-beta-D-manno-Heptose 1-phosphate => ADP-D-glycero-beta-D-manno-heptose. ATP + D-glycero-beta-D-manno-Heptose 1-phosphate <=> Diphosphate + ADP-D-glycero-beta-D-manno-heptose (R05644, EC 2.7.7.70). Catalysed by D-beta-D-heptose 7-phosphate kinase / D-beta-D-heptose 1-phosphate adenosyltransferase: rfaE.
(5) ADP-D-glycero-beta-D-manno-heptose <=> ADP-L-glycero-beta-D-manno-heptose (R05176, EC 5.1.3.20). Catalysed by ADP-L-glycero-D-manno-heptose 6-epimerase: rfaD (ECO103_4560).

Reaction sequence 3:
(1) D-Ribulose 5-phosphate => D-Arabinose 5-phosphate. D-Arabinose 5-phosphate <=> D-Ribulose 5-phosphate (R01530, EC 5.3.1.13). Catalysed by arabinose-5-phosphate isomerase: kdsD (ECO103_3944).
(2) D-Arabinose 5-phosphate => 3-Deoxy-D-manno-octulosonate 8-phosphate. 3-Deoxy-D-manno-octulosonate 8-phosphate + Orthophosphate <=> Phosphoenolpyruvate + D-Arabinose 5-phosphate + H2O (R03254, EC 2.5.1.55). Catalysed by 2-dehydro-3-deoxyphosphooctonate aldolase (KDO 8-P synthase): kdsA (ECO103_1317).
(3) 3-Deoxy-D-manno-octulosonate 8-phosphate => 3-Deoxy-D-manno-octulosonate. 3-Deoxy-D-manno-octulosonate 8-phosphate + H2O <=> 3-Deoxy-D-manno-octulosonate + Orthophosphate (R03350, EC 3.1.3.45). Catalysed by 3-deoxy-D-manno-octulosonate 8-phosphate phosphatase (KDO 8-P phosphatase): kdsC (ECO103_3945).
(4) 3-Deoxy-D-manno-octulosonate => CMP-3-deoxy-D-manno-octulosonate. CTP + 3-Deoxy-D-manno-octulosonate <=> Diphosphate + CMP-3-deoxy-D-manno-octulosonate (R03351, EC 2.7.7.38). Catalysed by 3-deoxy-manno-octulosonate cytidylyltransferase (CMP-KDO synthetase): kdsB (ECO103_0962).

Reaction sequence 4:
(1) UDP-glucose => UDP-glucuronate. UDP-glucose + H2O + 2 NAD+ <=> UDP-glucuronate + 2 NADH + 2 H+ (R00286, EC 1.1.1.22). Catalysed by UDPglucose 6-dehydrogenase: ugd (ECO103_2507).
(2) UDP-glucuronate => UDP-L-Ara4O. UDP-glucuronate + NAD+ <=> UDP-L-Ara4O + CO2 + NADH + H+ (R07658, EC 1.1.1.305). Catalysed by UDP-4-amino-4-deoxy-L-arabinose formyltransferase / UDP-glucuronic acid dehydrogenase (UDP-4-keto-hexauronic acid decarboxylating): arnA (ECO103_2721).
(3) UDP-L-Ara4O => UDP-L-Ara4N. UDP-L-Ara4O + L-Glutamate <=> UDP-L-Ara4N + 2-Oxoglutarate (R07659, EC 2.6.1.87). Catalysed by UDP-4-amino-4-deoxy-L-arabinose-oxoglutarate aminotransferase: arnB (ECO103_2719).
(4) UDP-L-Ara4N => UDP-L-Ara4FN. 10-Formyltetrahydrofolate + UDP-L-Ara4N <=> Tetrahydrofolate + UDP-L-Ara4FN (R07660, EC 2.1.2.13). Catalysed by UDP-4-amino-4-deoxy-L-arabinose formyltransferase / UDP-glucuronic acid dehydrogenase (UDP-4-keto-hexauronic acid decarboxylating): arnA.
(5) UDP-L-Ara4FN => Undecaprenyl phosphate alpha-L-Ara4FN. UDP-L-Ara4FN + di-trans,poly-cis-Undecaprenyl phosphate <=> Undecaprenyl phosphate alpha-L-Ara4FN + UDP (R07661, EC 2.4.2.53). Catalysed by undecaprenyl-phosphate 4-deoxy-4-formamido-L-arabinose transferase: arnC (ECO103_2720).
(6) Undecaprenyl phosphate alpha-L-Ara4FN => Undecaprenyl phosphate alpha-L-Ara4N. Undecaprenyl phosphate alpha-L-Ara4FN + H2O <=> Undecaprenyl phosphate alpha-L-Ara4N + Formate (R07662, EC 3.5.1.-). Catalysed by undecaprenyl phosphate-alpha-L-ara4FN deformylase: arnD (ECO103_2722).

Reaction sequence 5:
(1) D-Glucose 1-phosphate => dTDP-glucose. dTTP + D-Glucose 1-phosphate <=> Diphosphate + dTDP-glucose (R02328, EC 2.7.7.24). Catalysed by glucose-1-phosphate thymidylyltransferase: rmlA (ECO103_2519), rffH (ECO103_4375).
(2) dTDP-glucose => dTDP-4-oxo-6-deoxy-D-glucose. dTDP-glucose <=> dTDP-4-oxo-6-deoxy-D-glucose + H2O (R06513, EC 4.2.1.46). Catalysed by dTDP-glucose 4,6-dehydratase: rmlB (ECO103_2520), rffG (ECO103_4376).
(3) dTDP-4-oxo-6-deoxy-D-glucose => dTDP-4-amino-4,6-dideoxy-D-galactose. dTDP-4-amino-4,6-dideoxy-D-galactose + 2-Oxoglutarate <=> dTDP-4-oxo-6-deoxy-D-glucose + L-Glutamate (R04438, EC 2.6.1.59). Catalysed by dTDP-4-amino-4,6-dideoxygalactose transaminase: rffA (ECO103_4373).
(4) dTDP-4-amino-4,6-dideoxy-D-galactose => dTDP-4-acetamido-4,6-dideoxy-alpha-D-galactose. Acetyl-CoA + dTDP-4-amino-4,6-dideoxy-D-galactose <=> CoA + dTDP-4-acetamido-4,6-dideoxy-alpha-D-galactose (R10142, EC 2.3.1.210). Catalysed by dTDP-4-amino-4,6-dideoxy-D-galactose acyltransferase: rffC (ECO103_4374).

Reaction sequence 6:
(1) alpha-D-Glucose => alpha-D-Glucose 6-phosphate. ATP + alpha-D-Glucose <=> ADP + alpha-D-Glucose 6-phosphate (R01786, EC 2.7.1.2). Catalysed by glucokinase: glk (ECO103_2913).
(2) alpha-D-Glucose 6-phosphate => D-Glucose 1-phosphate. D-Glucose 1-phosphate <=> alpha-D-Glucose 6-phosphate (R00959, EC 5.4.2.2). Catalysed by phosphoglucomutase: pgm (ECO103_0685).
(3) D-Glucose 1-phosphate => UDP-glucose. UTP + D-Glucose 1-phosphate <=> Diphosphate + UDP-glucose (R00289, EC 2.7.7.9). Catalysed by UTP--glucose-1-phosphate uridylyltransferase: galU (ECO103_1338), galF (ECO103_2521).

Reaction sequence 7:
(1) D-Fructose 6-phosphate <=> D-Mannose 6-phosphate. D-Mannose 6-phosphate <=> D-Fructose 6-phosphate (R00772, EC 5.3.1.8). Catalysed by mannose-6-phosphate isomerase: manA (ECO103_1753).
(2) D-Mannose 6-phosphate <=> D-Mannose 1-phosphate (R01818, EC 5.4.2.8). Catalysed by phosphomannomutase: cpsG (ECO103_2527).
(3) D-Mannose 1-phosphate => GDP-mannose. GTP + D-Mannose 1-phosphate <=> Diphosphate + GDP-mannose (R00885, EC 2.7.7.13). Catalysed by mannose-1-phosphate guanylyltransferase: cpsB (ECO103_2528).

Reaction sequence 8:
(1) alpha-D-Galactose => alpha-D-Galactose 1-phosphate. ATP + alpha-D-Galactose <=> ADP + alpha-D-Galactose 1-phosphate (R01092, EC 2.7.1.6). Catalysed by galactokinase: galK (ECO103_0745).
(2) alpha-D-Galactose 1-phosphate => UDP-alpha-D-galactose. UDP-glucose + alpha-D-Galactose 1-phosphate <=> D-Glucose 1-phosphate + UDP-alpha-D-galactose (R00955, EC 2.7.7.12). Catalysed by UDPglucose--hexose-1-phosphate uridylyltransferase: galT (ECO103_0746).

Reaction sequence 9:
(1) GDP-mannose => GDP-4-dehydro-6-deoxy-D-mannose. GDP-mannose <=> GDP-4-dehydro-6-deoxy-D-mannose + H2O (R00888, EC 4.2.1.47). Catalysed by GDPmannose 4,6-dehydratase: gmd (ECO103_2532).
(2) GDP-4-dehydro-6-deoxy-D-mannose => GDP-L-fucose. GDP-L-fucose + NADP+ <=> GDP-4-dehydro-6-deoxy-D-mannose + NADPH + H+ (R05692, EC 1.1.1.271). Catalysed by GDP-L-fucose synthase: fcl (ECO103_2531).

Reaction sequence 10:
(1) UDP-N-acetyl-alpha-D-glucosamine <=> UDP-N-acetyl-D-mannosamine (R00420, EC 5.1.3.14). Catalysed by UDP-N-acetylglucosamine 2-epimerase (non-hydrolysing): rffE (ECO103_4378).
(2) UDP-N-acetyl-D-mannosamine => UDP-N-acetyl-D-mannosaminouronate. UDP-N-acetyl-D-mannosamine + 2 NAD+ + H2O <=> UDP-N-acetyl-D-mannosaminouronate + 2 NADH + 2 H+ (R03317, EC 1.1.1.336). Catalysed by UDP-N-acetyl-D-mannosaminuronic acid dehydrogenase: rffD (ECO103_4377).

Reaction sequence 11 (genes listed for only part of it):
(1) Sedoheptulose 7-phosphate <=> D-glycero-alpha-D-manno-Heptose 7-phosphate (R09769, EC 5.3.1.28). Catalysed by D-sedoheptulose 7-phosphate isomerase: lpcA.
(2) D-glycero-alpha-D-manno-Heptose 7-phosphate => D-glycero-alpha-D-manno-Heptose 1,7-bisphosphate. Reaction R09770. No gene is listed for this step.
(3) D-glycero-alpha-D-manno-Heptose 1,7-bisphosphate => D-glycero-alpha-D-manno-Heptose 1-phosphate. D-glycero-alpha-D-manno-Heptose 1,7-bisphosphate + H2O <=> D-glycero-alpha-D-manno-Heptose 1-phosphate + Orthophosphate (R09771, EC 3.1.3.83). Catalysed by D-glycero-D-manno-heptose 1,7-bisphosphate phosphatase: gmhB.
(4) D-glycero-alpha-D-manno-Heptose 1-phosphate => GDP-D-glycero-alpha-D-manno-heptose. Reaction R09772. No gene is listed for this step.

Further reactions:
1,6-Anhydro-N-acetyl-beta-muramate => N-Acetylmuramic acid 6-phosphate. ATP + 1,6-Anhydro-N-acetyl-beta-muramate + H2O <=> ADP + N-Acetylmuramic acid 6-phosphate (R12755, EC 2.7.1.170). Catalysed by anhydro-N-acetylmuramic acid kinase: anmK (ECO103_1781).
N-Acetyl-D-glucosamine => N-Acetyl-D-glucosamine 6-phosphate. ATP + N-Acetyl-D-glucosamine <=> ADP + N-Acetyl-D-glucosamine 6-phosphate (R01201, EC 2.7.1.59). Catalysed by N-acetylglucosamine kinase: ycfX (ECO103_1164).
UDP-glucose <=> UDP-alpha-D-galactose (R00291, EC 5.1.3.2). Catalysed by UDP-glucose 4-epimerase: galE (ECO103_0747), ECO103_2509.
D-Glucose 1-phosphate => ADP-glucose. ATP + D-Glucose 1-phosphate <=> Diphosphate + ADP-glucose (R00948, EC 2.7.7.27). Catalysed by glucose-1-phosphate adenylyltransferase: glgC (ECO103_4151).
alpha-D-Glucose 6-phosphate <=> D-Fructose 6-phosphate (R13199, EC 5.3.1.9). Catalysed by glucose-6-phosphate isomerase: pgi (ECO103_4773).
D-Fructose => D-Fructose 6-phosphate. ATP + D-Fructose <=> ADP + D-Fructose 6-phosphate (R00760, EC 2.7.1.4). Catalysed by fructokinase: mak (ECO103_0369), ECO103_2887.

The pathway described above: Biosynthesis of nucleotide sugars - Escherichia coli O103:H2 12009 (EHEC)
KEGG pathway eoh01250
Class: Pathway map

Modules complete in this genome:
CMP-KDO biosynthesis, ribulose-5P => CMP-KDO (M00063)
ADP-LDmanHep biosynthesis, sedoheptulose-7P => ADP-LDmanHep (M00064)
UDP-Glc biosynthesis, Glc => UDP-Glc (M00549)
Und-P-alpha-L-Ara4N biosynthesis, UDP-Glc => UDP-L-Ara4FN => Und-P-alpha-L-Ara4N (M00761)
UDP-Gal biosynthesis, Gal => UDP-Gal (M00554)
UDP-GlcNAc biosynthesis, prokaryotes, Fru-6P => UDP-GlcNAc (M00909)
UDP-MurNAc biosynthesis, Fru-6P => UDP-MurNAc (M00995)
GDP-L-Fuc biosynthesis, GDP-Man => GDP-L-Fuc (M01016)
UDP-ManNAcA biosynthesis, UDP-GlcNAc => UDP-ManNAcA (M01014)
dTDP-D-Fuc4NAc biosynthesis, Glc-1P => dTDP-D-Fuc4NAc (M01025)
GDP-Man biosynthesis, Fru-6P => GDP-Man (M01000)
